TCA cycle VIII (Chlamydia) in an organism or community that the file does not name
Subsystem of MGYG000316747.gff (ParkinsonLab/ChickenGIT_modeling), a genome-scale metabolic model of an organism or community that the file does not name. It holds 7 reactions and 2 genes.

1. L-Aspartate:2-oxoglutarate aminotransferase, EC 2.6.1.1
   2-Oxoglutarate + L-Aspartate <=> L-Glutamate + Oxaloacetate  (cytosol)
   Genes: MGYG000316747_32_11863_13008 or MGYG000316747_5_97160_98341

2. L-Phenylalanine:2-oxoglutarate aminotransferase, EC 2.6.1.1, 2.6.1.57, 2.6.1.27
   2-Oxoglutarate + L-Phenylalanine <=> L-Glutamate + Phenylpyruvate  (cytosol)
   Genes: MGYG000316747_32_11863_13008 or MGYG000316747_5_97160_98341

3. L-Tyrosine:2-oxoglutarate aminotransferase, EC 2.6.1.1
   2-Oxoglutarate + L-Tyrosine <=> L-Glutamate + p-hydroxyphenylpyruvate  (cytosol)
   Genes: MGYG000316747_32_11863_13008 or MGYG000316747_5_97160_98341

4. L-Cysteine:2-oxoglutarate aminotransferase, EC 2.6.1.1
   2-Oxoglutarate + L-Cysteine <=> L-Glutamate + Mercaptopyruvate  (cytosol)
   Genes: MGYG000316747_32_11863_13008 or MGYG000316747_5_97160_98341

5. L-Cysteate:2-oxoglutarate aminotransferase, EC 2.6.1.1
   2-Oxoglutarate + L-Cysteate <=> L-Glutamate + 3-Sulfopyruvate  (cytosol)
   Genes: MGYG000316747_32_11863_13008 or MGYG000316747_5_97160_98341

6. 3-Sulfino-L-alanine:2-oxoglutarate aminotransferase, EC 2.6.1.1
   2-Oxoglutarate + 3-Sulfinoalanine <=> L-Glutamate + 3-Sulfinopyruvate  (cytosol)
   Genes: MGYG000316747_32_11863_13008 or MGYG000316747_5_97160_98341

7. L-erythro-4-Hydroxyglutamate:2-oxoglutarate aminotransferase, EC 2.6.1.1
   2-Oxoglutarate + (2S,4R)-2-amino-4-hydroxypentanedioate <=> L-Glutamate + (2R)-2-hydroxy-4-oxopentanedioate  (cytosol)
   Genes: MGYG000316747_32_11863_13008 or MGYG000316747_5_97160_98341

Genes: MGYG000316747_32_11863_13008, MGYG000316747_5_97160_98341